beta-Alanine metabolism in Listeria monocytogenes serotype 4b str. 02-6679
Subsystem of 1196174.3 (emmamglass/PATHGENN), a genome-scale metabolic model of Listeria monocytogenes serotype 4b str. 02-6679. It holds 5 reactions and 6 genes.
The model file names no subsystems; reactions are grouped by the subsystem or pathway that their identifiers have in BiGG, VMH, KEGG or MetaCyc, so a group may be only a fragment of its pathway.
Identifiers like lmot:LMOSLCC2540_0395 are KEGG genes, often of other species, which seem to stand in for this genome's matching genes.

1. 3-Oxopropanoate:NAD+ oxidoreductase (decarboxylating,, EC 1.2.1.18, 1.2.1.27
   NAD + CoA + 3-Oxopropanoate <-> NADH + CO2 + Acetyl-CoA  (cytosol)
   Genes: lmot:LMOSLCC2540_0395

2. 3-Oxopropanoate:NADP+ oxidoreductase (decarboxylating,, EC 1.2.1.18
   NADP + CoA + 3-Oxopropanoate <-> NADPH + CO2 + Acetyl-CoA  (cytosol)
   Genes: lmot:LMOSLCC2540_0395

3. L-Aspartate 1-Carboxy-Lyase (Beta-Alanine-Forming), EC 4.1.1.11, 4.1.1.15
   L-Aspartate + H+ -> beta-Alanine + CO2  (cytosol)
   Genes: lmc:Lm4b_02334 or lmf:LMOf2365_1929 or lmf:LMOf2365_2405

4. Pantoate:Beta-Alanine Ligase (Amp-Forming), EC 6.3.2.1
   beta-Alanine + Pantoate + ATP -> PAN + PPi + AMP + 2 H+  (cytosol)
   Genes: lmot:LMOSLCC2540_1982

5. 3-Hydroxypropionyl-CoA hydro-lyase, EC 4.2.1.116, 4.2.1.17
   3-Hydroxypropanoyl-CoA <-> H2O + Acrylyl-CoA  (cytosol)
   Genes: dex:HWD60_13890